Purine synthesis in Streptococcus sobrinus TCI 28
Subsystem of AGORA2 Streptococcus sobrinus TCI 28, a genome-scale metabolic model of Streptococcus sobrinus TCI 28, version 2.01. It holds 10 reactions and 9 genes.

- N6-(1,2-Dicarboxyethyl)-AMP <-> AMP + Fumarate in the cytosol. adenylsuccinate lyase (EC 4.3.2.2), encoded by K11_RS0106635.
- (S)-2-[5-Amino-1-(5-phospho-D-ribosyl)imidazole-4-carboxamido]succinate <-> 5-Amino-1-(5-Phospho-D-ribosyl)imidazole-4-carboxamide + Fumarate in the cytosol. adenylosuccinate lyase (EC 4.3.2.2), encoded by K11_RS0106635.
- 10-Formyltetrahydrofolate + 5-Amino-1-(5-Phospho-D-ribosyl)imidazole-4-carboxamide <-> 5-Formamido-1-(5-phospho-D-ribosyl)imidazole-4-carboxamide + 5,6,7,8-Tetrahydrofolate in the cytosol. Phosphoribosylaminoimidazolecarboxamide Formyltransferase (EC 2.1.2.3), encoded by K11_RS0104395 and K11_RS0104395.
- H2O + IMP <-> 5-Formamido-1-(5-phospho-D-ribosyl)imidazole-4-carboxamide in the cytosol. IMP Cyclohydrolase (EC 2.1.2.3, 3.5.4.10), encoded by K11_RS0104395 and K11_RS0104395.
- 5-amino-1-(5-phospho-D-ribosyl)imidazole + ATP + Bicarbonate -> 5-amino-1-(5-phospho-D-ribosyl)imidazole-4-carboxylate + ADP + H+ + phosphate in the cytosol. Phosphoribosylaminoimidazole carboxylase (EC 4.1.1.21), encoded by K11_RS0106610 and K11_RS0106615.
- 5-amino-1-(5-phospho-D-ribosyl)imidazole-4-carboxylate + L-aspartate + ATP -> (S)-2-[5-Amino-1-(5-phospho-D-ribosyl)imidazole-4-carboxamido]succinate + ADP + H+ + phosphate in the cytosol. phosphoribosylaminoimidazolesuccinocarboxamide synthase (EC 6.3.2.6), encoded by K11_RS0104435.
- L-glutamine + H2O + 5-Phospho-alpha-D-ribose 1-diphosphate -> L-glutamate + Diphosphate + 5-Phospho-beta-D-ribosylamine in the cytosol. Glutamine Phosphoribosyldiphosphate Amidotransferase (EC 2.4.2.14), encoded by K11_RS0104425.
- ATP + Glycine + 5-Phospho-beta-D-ribosylamine -> ADP + N1-(5-Phospho-D-ribosyl)glycinamide + H+ + phosphate in the cytosol. phosphoribosylglycinamide synthetase (EC 6.3.4.13), encoded by K11_RS0107880.
- 10-Formyltetrahydrofolate + N1-(5-Phospho-D-ribosyl)glycinamide -> N2-Formyl-N1-(5-phospho-D-ribosyl)glycinamide + H+ + 5,6,7,8-Tetrahydrofolate in the cytosol. phosphoribosylglycinamide formyltransferase, irreversible (EC 2.1.2.2), encoded by K11_RS0104415.
- ATP + N2-Formyl-N1-(5-phospho-D-ribosyl)glycinamide + L-glutamine + H2O -> ADP + 2-(Formamido)-N1-(5-phospho-D-ribosyl)acetamidine + L-glutamate + H+ + phosphate in the cytosol. Phosphoribosylformylglycinamidine Synthase (EC 6.3.5.3), encoded by K11_RS0104430 and K11_RS0104430 and unknown gene.